Path2Models BMID000000141134: Biotin metabolism
Organism: Clostridium cellulovorans (strain ATCC 35296 / DSM 3052 / OCM 3 / 743B)
11 reactions and 11 genes.
The model assigns no subsystems; reactions are grouped by the KEGG pathway of their KEGG reaction, so a group may be only a fragment of its pathway. Arrows are two-way because the pipeline did not curate directions.

1. Biotinyl-5'-AMP:apo-[carboxylase] ligase (AMP-forming) (MNXR48741_i), EC 6.3.4.10, 6.3.4.11, 6.3.4.15, 6.3.4.9
   H(+) + AMP + Holo-[carboxylase] <=> biotinyl-5'-AMP + Apo-[carboxylase]  (intracellular)
   Genes: Clocel_4146

2. biotin:CoA ligase (AMP-forming) (MNXR934_i), EC 6.2.1.11, 6.3.4.10, 6.3.4.11, 6.3.4.15, 6.3.4.9
   H(+) + ATP + biotin <=> diphosphate(3-) + biotinyl-5'-AMP  (intracellular)
   Genes: Clocel_4146

3. dethiobiotin:sulfur sulfurtransferase (MNXR59220_i), EC 2.8.1.6
   2 H(+) + dethiobiotin(1-) + 2 S-adenosyl-L-methionine + 2 e(-) + a sulfur acceptor <=> biotin + 2 5'-deoxyadenosine + 2 L-methionine zwitterion  (intracellular)
   Genes: Clocel_0490 or Clocel_2372

4. 7,8-Diaminononanoate:carbon-dioxide cyclo-ligase (MNXR1455_i), EC 6.3.3.3
   3 H(+) + dethiobiotin(1-) + ADP + phosphate <=> 7,8-diaminononanoate cation + CO(2) + ATP  (intracellular)
   Genes: Clocel_0491 or MetaCyc_GIXD_528_MONOMER

5. glutaryl-[acp]-methyl-ester:malonyl-[acyl-carrier protein] C-acyltransferase (decarboxylating) (MNXR61371_i), EC 2.3.1.179, 2.3.1.41
   CO(2) + holo-[acyl-carrier protein] + 3-Ketopimeloyl-[acp] methyl ester <=> carboxyacetyl-[acyl-carrier protein] + Glutaryl-[acp] methyl ester  (intracellular)
   Genes: Clocel_4139

6. malonyl-[acyl-carrier protein]-methyl-ester:malonyl-[acyl-carrier protein] C-acyltransferase (MNXR61367_i), EC 2.3.1.179, 2.3.1.41
   CO(2) + holo-[acyl-carrier protein] + 3-Ketoglutaryl-[acp] methyl ester <=> carboxyacetyl-[acyl-carrier protein] + Malonyl-[acp] methyl ester  (intracellular)
   Genes: Clocel_4139

7. S-Adenosyl-L-methionine:8-amino-7-oxononanoate aminotransferase (MNXR700_i), EC 2.6.1.62
   8-amino-7-oxononanoic acid zwitterion + S-adenosyl-L-methionine <=> 7,8-diaminononanoate cation + S-adenosyl-4-methylthio-2-oxobutanoate  (intracellular)
   Genes: Clocel_0492 or MetaCyc_GIXD_529_MONOMER

8. 3-hydroxyglutaryl-[acp]-methyl-ester:NADP+ oxidoreductase (MNXR61368_i), EC 1.1.1.100
   H(+) + NADPH + 3-Ketoglutaryl-[acp] methyl ester <=> NADP(+) + 3-Hydroxyglutaryl-[acp] methyl ester  (intracellular)
   Genes: Clocel_1586 or Clocel_4140

9. 3-hydroxyglutaryl-[acp]-methyl-ester hydro-lyase (MNXR61369_i), EC 4.2.1.59
   H2O + Enoylglutaryl-[acp] methyl ester <=> 3-Hydroxyglutaryl-[acp] methyl ester  (intracellular)
   Genes: Clocel_4137

10. 3-hydroxypimeloyl-[acp]-methyl-ester:NADP+ oxidoreductase (MNXR61372_i), EC 1.1.1.100
   H(+) + NADPH + 3-Ketopimeloyl-[acp] methyl ester <=> NADP(+) + 3-Hydroxypimeloyl-[acp] methyl ester  (intracellular)
   Genes: Clocel_1586 or Clocel_4140

11. 3-hydroxypimeloyl-[acp]-methyl-ester hydro-lyase (MNXR61373_i), EC 4.2.1.59
   H2O + Enoylpimeloyl-[acp] methyl ester <=> 3-Hydroxypimeloyl-[acp] methyl ester  (intracellular)
   Genes: Clocel_4137